One subsystem of Lactobacillus plantarum strain JBE245 (Tjmoutinho/Lactobacillus), a genome-scale metabolic model of Lactiplantibacillus plantarum: 14 reactions and 20 genes.
The model file names no subsystems; reactions are grouped by the subsystem or pathway that their identifiers have in BiGG, VMH, KEGG or MetaCyc, so a group may be only a fragment of its pathway.

1. Succinate-semialdehyde:NADP+ oxidoreductase, EC 1.2.1.16, 1.2.1.79
   H2O + NADP + 4-Oxobutanoate -> NADPH + Succinate + 2 H+  (cytosol)
   Genes: 1590_._192_._peg_._2672

2. N-Acetyl-L-aspartate amidohydrolase, EC 3.5.1.15
   H2O + N-Acetyl-L-aspartate <-> Acetate + L-Aspartate  (cytosol)
   Genes: 1590_._192_._peg_._2270

3. L-aspartate:L-glutamine amido-ligase (AMP-forming), EC 6.3.5.4
   H2O + ATP + L-Aspartate + L-Glutamine -> PPi + AMP + L-Glutamate + 2 H+ + L-Asparagine  (cytosol)
   Genes: 1590_._192_._peg_._2666 or 1590_._192_._peg_._882

4. L-Glutamate:ammonia ligase (ADP-forming), EC 6.3.1.2
   ATP + NH3 + L-Glutamate -> ADP + Phosphate + L-Glutamine + H+  (cytosol)
   Genes: 1590_._192_._peg_._1431

5. L-Glutamate:NADP+ oxidoreductase (deaminating), EC 1.4.1.3, 1.4.1.4
   H2O + NADP + L-Glutamate <-> NADPH + NH3 + 2-Oxoglutarate + H+  (cytosol)
   Genes: 1590_._192_._peg_._1041

6. L-Aspartate:2-oxoglutarate aminotransferase, EC 2.6.1.1
   2-Oxoglutarate + L-Aspartate <-> L-Glutamate + Oxaloacetate  (cytosol)
   Genes: 1590_._192_._peg_._1156 or 1590_._192_._peg_._1308 or 1590_._192_._peg_._1310 or 1590_._192_._peg_._1576 or 1590_._192_._peg_._2321 or 1590_._192_._peg_._2322 or 1590_._192_._peg_._786

7. L-glutamate 1-carboxy-lyase (4-aminobutanoate-forming), EC 4.1.1.15
   L-Glutamate + H+ -> CO2 + GABA  (cytosol)
   Genes: 1590_._192_._peg_._2938

8. L-Asparagine amidohydrolase, EC 3.5.1.1, 3.5.1.38
   H2O + L-Asparagine -> NH3 + L-Aspartate  (cytosol)
   Genes: 1590_._192_._peg_._2366

9. L-Aspartate:ammonia ligase (AMP-forming), EC 6.3.1.1, 6.3.5.4
   ATP + NH3 + L-Aspartate -> PPi + AMP + 2 H+ + L-Asparagine  (cytosol)
   Genes: 1590_._192_._peg_._862

10. L-Citrulline:L-aspartate ligase (AMP-forming), EC 6.3.4.5
   ATP + L-Aspartate + Citrulline <-> PPi + AMP + 2 H+ + L-Argininosuccinate  (cytosol)
   Genes: 1590_._192_._peg_._701

11. 2-(Nomega-L-arginino)succinate arginine-lyase (fumarate-forming), EC 4.3.2.1
   L-Argininosuccinate <-> L-Arginine + Fumarate  (cytosol)
   Genes: 1590_._192_._peg_._702

12. L-Aspartate ammonia-lyase, EC 3.5.1.38, 4.3.1.1
   L-Aspartate <-> NH3 + Fumarate  (cytosol)
   Genes: 1590_._192_._peg_._2445

13. Succinate-semialdehyde:NAD+ oxidoreductase, EC 1.2.1.16, 1.2.1.24
   H2O + NAD + 4-Oxobutanoate -> NADH + Succinate + 2 H+  (cytosol)
   Genes: 1590_._192_._peg_._2672

14. Carbon-dioxide:ammonia ligase (ADP-forming,carbamate-phosphorylating), EC 6.3.4.16, 6.3.4.16-
   H2O + 2 ATP + CO2 + NH3 <-> 2 ADP + Phosphate + 3 H+ + Carbamoylphosphate  (cytosol)
   Genes: 1590_._192_._peg_._427

Subsystem: Alanine, aspartate and glutamate metabolism